Ubiquinone and other terpenoid-quinone biosynthesis in Caulobacter crescentus (strain NA1000 / CB15N)
Subsystem of Path2Models BMID000000141270, a genome-scale metabolic model of Caulobacter crescentus (strain NA1000 / CB15N). It holds 24 reactions and 19 genes.
The model assigns no subsystems; reactions are grouped by the KEGG pathway of their KEGG reaction, so a group may be only a fragment of its pathway. Arrows are two-way because the pipeline did not curate directions.

- H(+) + 2-methoxy-6-(all-trans-octaprenyl)phenol + S-adenosyl-L-homocysteine ⇌ S-adenosyl-L-methionine + 3-(all-trans-octaprenyl)benzene-1,2-diol in the intracellular. S-adenosyl-L-methionine:3-(all-trans-octaprenyl)benzene-1,2-diol 2-O-methyltransferase (EC 2.1.1.222, 2.1.1.64), encoded by CCNA_00883. KEGG R04988.
- 3-(all-trans-octaprenyl)benzene-1,2-diol + H2O + NADP(+) ⇌ H(+) + 2-octaprenylphenol + dioxygen + NADPH in the intracellular. R04987 (EC 1.14.13.-), encoded by ubiB [CCNA_03824]. KEGG R04987.
- H(+) + 4-hydroxy-3-octaprenylbenzoate ⇌ CO(2) + 2-octaprenylphenol in the intracellular. 3-octaprenyl-4-hydroxybenzoate carboxy-lyase (EC 4.1.1.-), encoded by CCNA_00315 or CCNA_03399 or MetaCyc_CCNA_00315_MONOMER or MetaCyc_CCNA_03399_MONOMER. KEGG R04986.
- H(+) + 4-Hydroxy-3-polyprenylbenzoate ⇌ CO(2) + 2-Polyprenylphenol in the intracellular. 4-hydroxy-3-polyprenylbenzoate carboxy-lyase (EC 4.1.1.-), encoded by CCNA_00315 or CCNA_03399. KEGG R04985.
- H2O + NADP(+) + 2-Polyprenyl-6-hydroxyphenol ⇌ H(+) + dioxygen + 2-Polyprenylphenol + NADPH in the intracellular. 2-polyprenylphenol,NADPH:oxygen oxidoreductase (6-hydroxylating), encoded by ubiB [CCNA_03824]. KEGG R08768.
- CO(2) + homogentisate ⇌ 3-(4-hydroxyphenyl)pyruvate + dioxygen in the intracellular. 4-Hydroxyphenylpyruvate:oxygen oxidoreductase (hydroxylating,decarboxylating) (EC 1.13.11.27), encoded by CCNA_02616 or MetaCyc_CCNA_02616_MONOMER. KEGG R02521.
- 2-oxoglutarate + L-tyrosine zwitterion ⇌ 3-(4-hydroxyphenyl)pyruvate + L-glutamate in the intracellular. L-tyrosine:2-oxoglutarate aminotransferase (EC 2.6.1.1, 2.6.1.5, 2.6.1.57, 2.6.1.9), encoded by CCNA_01603 or CCNA_01124 or CCNA_02306 or CCNA_02617 or MetaCyc_CCNA_03215_MONOMER. KEGG R00734.
- H2O + NADP(+) + 2-Polyprenyl-3-methyl-5-hydroxy-6-methoxy-1,4-benzoquinone ⇌ H(+) + dioxygen + NADPH + 2-Polyprenyl-3-methyl-6-methoxy-1,4-benzoquinone in the intracellular. R08775 (EC 1.14.13.-), encoded by CCNA_02280. KEGG R08775.
- S-adenosyl-L-homocysteine + 2-Polyprenyl-3-methyl-6-methoxy-1,4-benzoquinone ⇌ S-adenosyl-L-methionine + 2-Polyprenyl-6-methoxy-1,4-benzoquinone in the intracellular. R08774 (EC 2.1.1.201), encoded by ubiE [CCNA_03823]. KEGG R08774.
- H2O + 2-Polyprenyl-6-methoxy-1,4-benzoquinone ⇌ dioxygen + 2-Polyprenyl-6-methoxyphenol in the intracellular. R08773 (EC 1.14.13.-), encoded by CCNA_00106. KEGG R08773.
- H(+) + S-adenosyl-L-homocysteine + 2-Polyprenyl-6-methoxyphenol ⇌ S-adenosyl-L-methionine + 2-Polyprenyl-6-hydroxyphenol in the intracellular. S-adenosyl-L-methionine:3-polyprenylcatechol 1-O-methyltransferase (EC 2.1.1.222), encoded by CCNA_00883. KEGG R08769.
- S-adenosyl-L-homocysteine + Ubiquinone ⇌ S-adenosyl-L-methionine + 2-Polyprenyl-3-methyl-5-hydroxy-6-methoxy-1,4-benzoquinone in the intracellular. R08781 (EC 2.1.1.114, 2.1.1.64), encoded by CCNA_00883. KEGG R08781.
- H(+) + S-adenosyl-L-homocysteine + Ubiquinone-8 ⇌ S-adenosyl-L-methionine + 5-hydroxy-6-methoxy-3-methyl-2-octaprenyl-1,4-benzoquinone in the intracellular. R05614 (EC 2.1.1.64), encoded by CCNA_00883. KEGG R05614.
- H(+) + Phylloquinone + S-adenosyl-L-homocysteine ⇌ S-adenosyl-L-methionine + demethylphylloquinone in the intracellular. R06859 (EC 2.1.1.163), encoded by ubiE [CCNA_03823]. KEGG R06859.
- H(+) + S-adenosyl-L-homocysteine + Menaquinone ⇌ S-adenosyl-L-methionine + 2-Demethylmenaquinone in the intracellular. S-adenosyl-L-methione:demethylmenaquinone methyltransferase (EC 2.1.1.163), encoded by ubiE [CCNA_03823]. KEGG R04993.
- H(+) + S-adenosyl-L-homocysteine + 2-Octaprenyl-3-methyl-6-methoxy-1,4-benzoquinone ⇌ S-adenosyl-L-methionine + 6-methoxy-2-octaprenyl-1,4-benzoquinone in the intracellular. methyltransferase (EC 2.1.1.163, 2.1.1.201), encoded by ubiE [CCNA_03823]. KEGG R04990.
- 2-methoxy-6-(all-trans-octaprenyl)phenol + dioxygen + NADPH ⇌ 6-methoxy-2-octaprenyl-1,4-benzoquinone + H2O + NADP(+) in the intracellular. R04989 (EC 1.14.13.-), encoded by CCNA_00106. KEGG R04989.
- H(+) + H2O + NADP(+) + 2-Hexaprenyl-3-methyl-5-hydroxy-6-methoxy-1,4-benzoquinone ⇌ H(+) + dioxygen + NADPH + 2-Hexaprenyl-3-methyl-6-methoxy-1,4-benzoquinone in the intracellular. R04984 (EC 1.14.13.-), encoded by CCNA_02280. KEGG R04984.
- chorismate(2-) ⇌ isochorismate(2-) in the intracellular. chorismate hydroxymutase (EC 5.4.4.2, 5.4.99.6), no gene assigned. KEGG R01717.
- H(+) + diphosphate(3-) + 4-Hydroxy-3-polyprenylbenzoate ⇌ 4-hydroxybenzoate + all-trans-Polyprenyl diphosphate in the intracellular. Polyisopentenylpyrolinate:4-hydroxybenzoate nonaprenyltransferase (EC 2.5.1.-, 2.5.1.39), encoded by ubiA [CCNA_03534]. KEGG R05000.
- 4-hydroxybenzoate + all-trans-Octaprenyl diphosphate ⇌ diphosphate(3-) + 4-hydroxy-3-octaprenylbenzoate in the intracellular. all-trans-octaprenyl-diphosphate:4-hydroxybenzoate 3-octaprenyltransferase (EC 2.5.1.-, 2.5.1.39), encoded by ubiA [CCNA_03534] or MetaCyc_CCNA_03534_MONOMER. KEGG R05615.
- diphosphate(3-) + AMP + 4-coumaroyl-CoA ⇌ CoA + ATP + trans-4-coumarate in the intracellular. 4-Coumarate:CoA ligase (AMP-forming) (EC 6.2.1.12), encoded by MetaCyc_CCNA_02483_MONOMER. KEGG R01616.
- all-trans-Hexaprenyl diphosphate + 4-hydroxybenzoate ⇌ diphosphate(3-) + 3-hexaprenyl-4-hydroxybenzoate in the intracellular. R05616 (EC 2.5.1.-, 2.5.1.39), encoded by MetaCyc_CCNA_03534_MONOMER. KEGG R05616.
- H(+) + diphosphate(3-) + nonaprenyl-4-hydroxybenzoate ⇌ 4-hydroxybenzoate + Solanesyl diphosphate in the intracellular. solanesyl-diphosphate:4-hydroxybenzoate nonaprenyltransferase (EC 2.5.1.39), encoded by MetaCyc_CCNA_03534_MONOMER. KEGG R07273.